pyrimidine deoxyribonucleotides dephosphorylation in an organism or community that the file does not name
Subsystem of GCA_001077535.2 (dienerlab/2026_strain_course), a genome-scale metabolic model of an organism or community that the file does not name. It holds 17 reactions and 3 genes.

- H2O + NAD → 2 H+ + AMP + Nicotinamide ribonucleotide in the cytosol. NAD+ phosphohydrolase (EC 3.6.1.23, 3.6.1.9), encoded by CP011968_1_1089 or CP011968_1_2358 or CP011968_1_3422.
- H2O + FAD → 2 H+ + AMP + FMN in the cytosol. FAD nucleotidohydrolase (EC 3.6.1.23, 3.6.1.9), encoded by CP011968_1_1089 or CP011968_1_2358 or CP011968_1_3422.
- H2O + UDP-glucose → 2 H+ + UMP + Glucose-1-phosphate in the cytosol. UDP-glucose glucophosphohydrolase (EC 3.6.1.23, 3.6.1.9), encoded by CP011968_1_1089 or CP011968_1_2358 or CP011968_1_3422.
- H2O + GTP → PPi + 2 H+ + GMP in the cytosol. GTP diphosphohydrolase (diphosphate-forming) (EC 3.6.1.23, 3.6.1.9), encoded by CP011968_1_1089 or CP011968_1_2358 or CP011968_1_3422.
- H2O + 3-phosphoadenylylsulfate → 2 H+ + Adenosine 3-5-bisphosphate + Sulfate in the cytosol. 3'-phosphoadenylyl-sulfate sulfohydrolase (EC 3.6.1.23, 3.6.1.9), encoded by CP011968_1_1089 or CP011968_1_2358 or CP011968_1_3422.
- H2O + UTP → PPi + 2 H+ + UMP in the cytosol. Uridine triphosphate pyrophosphohydrolase (EC 3.6.1.23, 3.6.1.9), encoded by CP011968_1_1089 or CP011968_1_2358 or CP011968_1_3422.
- H2O + ITP → PPi + 2 H+ + IMP in the cytosol. Inosine 5'-triphosphate pyrophosphohydrolase (EC 3.6.1.23, 3.6.1.9), encoded by CP011968_1_1089 or CP011968_1_2358 or CP011968_1_3422.
- H2O + dCDP → Phosphate + 2 H+ + dCMP in the cytosol. dCDP nucleotidohydrolase (EC 3.6.1.9, 3.6.1.12, 3.6.1.65), encoded by CP011968_1_1089 or CP011968_1_3422.
- H2O + dCTP → PPi + 2 H+ + dCMP in the cytosol. dCTP nucleotidohydrolase (EC 3.6.1.9, 3.6.1.12, 3.6.1.65), encoded by CP011968_1_1089 or CP011968_1_3422.
- H2O + dGTP → PPi + 2 H+ + dGMP in the cytosol. 2'-Deoxyguanosine 5'-triphosphate diphosphohydrolase (EC 3.6.1.23, 3.6.1.9), encoded by CP011968_1_1089 or CP011968_1_2358 or CP011968_1_3422.
- H2O + dUTP → PPi + 2 H+ + dUMP in the cytosol. dUTP nucleotidohydrolase (EC 3.6.1.23, 3.6.1.9), encoded by CP011968_1_1089 or CP011968_1_2358 or CP011968_1_3422.
- H2O + XTP → PPi + 2 H+ + XMP in the cytosol. XTP pyrophosphohydrolase (EC 3.6.1.23, 3.6.1.9), encoded by CP011968_1_1089 or CP011968_1_2358 or CP011968_1_3422.
- H2O + Deamido-NAD → 2 H+ + AMP + Nicotinate ribonucleotide in the cytosol. Deamino-NAD+ nucleotidohydrolase (EC 3.6.1.23, 3.6.1.9), encoded by CP011968_1_1089 or CP011968_1_2358 or CP011968_1_3422.
- H2O + Dephospho-CoA → 2 H+ + AMP + Phosphopantetheine in the cytosol. Dephospho-CoA nucleotidohydrolase (EC 3.6.1.23, 3.6.1.9), encoded by CP011968_1_1089 or CP011968_1_2358 or CP011968_1_3422.
- H2O + dITP → PPi + 2 H+ + dIMP in the cytosol. 2'-Deoxyinosine-5'-triphosphate pyrophosphohydrolase (EC 3.6.1.23, 3.6.1.9), encoded by CP011968_1_1089 or CP011968_1_2358 or CP011968_1_3422.
- H2O + Dinucleotide → 2 Mononucleotide in the cytosol. Dinucleotide nucleotidohydrolase (EC 3.6.1.23, 3.6.1.9), encoded by CP011968_1_1089 or CP011968_1_2358 or CP011968_1_3422.
- H2O + 6-Thioinosine-5'-triphosphate → PPi + H+ + 6-Thioinosine 5'-monophosphate in the cytosol. inosine triphosphate pyrophosphatase (EC 3.6.1.23, 3.6.1.9), encoded by CP011968_1_1089 or CP011968_1_2358 or CP011968_1_3422.

Genes: CP011968_1_1089, CP011968_1_2358, CP011968_1_3422